Glyoxylate and dicarboxylate metabolism in an organism or community that the file does not name
Subsystem of Eremothecium_SEED_model (BioSystemsUM/merlinv4_paper), a genome-scale metabolic model of an organism or community that the file does not name. It holds 6 reactions and 10 genes.
The model file names no subsystems; reactions are grouped by the subsystem or pathway that their identifiers have in BiGG, VMH, KEGG or MetaCyc, so a group may be only a fragment of its pathway.

1. isocitrate glyoxylate lyase succinate forming (rxn00336_c0), EC 4.1.3.1
   Isocitrate ⇌ Succinate + Glyoxalate  (cytosol_0)
   Genes: maker_Scaffold_12-augustus-gene-0.30-mRNA-1

2. 2 oxoglutarate glyoxylate succinaldehydetransferase decarboxylating (rxn00332_c0), EC 2.2.1.5
   CO2 + 2-Hydroxy-3-oxoadipate ⇌ 2-Oxoglutarate + Glyoxalate + H+  (cytosol_0)
   Genes: genemark_Scaffold_1457-abinit-gene-0.5-mRNA-1

3. rxn03440 (rxn03440_c0), EC 4.2.1.148
   L-erythro-3-Methylmalyl-CoA ⇌ H2O + Mesaconyl-CoA  (cytosol_0)
   Genes: maker_Scaffold_883-snap-gene-0.154-mRNA-1 or maker_Scaffold_23-augustus-gene-0.68-mRNA-1 or maker_Scaffold_805-augustus-gene-0.120-mRNA-1 or maker_Scaffold_1108-snap-gene-0.33-mRNA-1 or maker_Scaffold_555-augustus-gene-0.36-mRNA-1

4. 10-Formyltetrahydrofolate amidohydrolase (rxn00691_c0), EC 3.5.1.10
   H2O + 10-Formyltetrahydrofolate → Formate + H+ + Tetrahydrofolate  (cytosol_0)
   Genes: augustus_masked_Scaffold_1111-abinit-gene-0.3-mRNA-1

5. glycine synthase (rxn00908_c0), EC 1.4.4.2, 1.8.1.4, 2.1.2.10
   NAD + Glycine + Tetrahydrofolate ⇌ NADH + CO2 + NH3 + 5-10-Methylenetetrahydrofolate  (cytosol_0)
   Genes: maker_Scaffold_266-augustus-gene-0.188-mRNA-1

6. 2-Phosphoglycolate phosphohydrolase (rxn00980_c0), EC 3.1.3.18
   H2O + 2-Phosphoglycolate → Phosphate + Glycolate  (cytosol_0)
   Genes: maker_Scaffold_535-snap-gene-0.64-mRNA-1